A KEGG organism pathway
Organism: Shewanella sp. LZH-2 (Prokaryotes > Bacteria > other Gammaproteobacteria > Shewanella)
The steps and any description are KEGG's general ones. This genome's genes are matched to them by orthology.
Only part of this genome's gene assignments is listed here.

Reaction sequence 1 (genes listed for only part of it):
(1) Pyruvate => (S)-2-Acetolactate. (S)-2-Acetolactate + CO2 <=> 2 Pyruvate (R00226, EC 2.2.1.6). Catalysed by acetolactate synthase I/II/III large subunit: JM642_01920; acetolactate synthase I/III small subunit: ilvN (JM642_09490); acetolactate synthase II small subunit: ilvM (JM642_01925).
(2) (S)-2-Acetolactate <=> 3-Hydroxy-3-methyl-2-oxobutanoic acid (R05071, EC 1.1.1.86). Catalysed by ketol-acid reductoisomerase: ilvC (JM642_01915).
(3) 3-Hydroxy-3-methyl-2-oxobutanoic acid => (R)-2,3-Dihydroxy-3-methylbutanoate. (R)-2,3-Dihydroxy-3-methylbutanoate + NADP+ <=> 3-Hydroxy-3-methyl-2-oxobutanoic acid + NADPH + H+ (R04440, EC 1.1.1.86). Catalysed by ketol-acid reductoisomerase: ilvC.
  Alternative to steps 2-3: (S)-2-Acetolactate => (R)-2,3-Dihydroxy-3-methylbutanoate. (R)-2,3-Dihydroxy-3-methylbutanoate + NADP+ <=> (S)-2-Acetolactate + NADPH + H+ (R04439, EC 1.1.1.86). Catalysed by ketol-acid reductoisomerase: ilvC.
(4) (R)-2,3-Dihydroxy-3-methylbutanoate => 3-Methyl-2-oxobutanoic acid. (R)-2,3-Dihydroxy-3-methylbutanoate <=> 3-Methyl-2-oxobutanoic acid + H2O (R04441, EC 4.2.1.9). Catalysed by dihydroxy-acid dehydratase: ilvD (JM642_01930).
(5) 3-Methyl-2-oxobutanoic acid <=> L-Valine. Reaction R01214.
(6) New starting compound: 2-Oxobutanoate => (S)-2-Aceto-2-hydroxybutanoate. Pyruvate + 2-Oxobutanoate <=> (S)-2-Aceto-2-hydroxybutanoate + CO2 (R08648, EC 2.2.1.6). Catalysed by acetolactate synthase I/II/III large subunit: JM642_01920; acetolactate synthase I/III small subunit: ilvN; acetolactate synthase II small subunit: ilvM.
(7) (S)-2-Aceto-2-hydroxybutanoate <=> (R)-3-Hydroxy-3-methyl-2-oxopentanoate (R05069, EC 1.1.1.86). Catalysed by ketol-acid reductoisomerase: ilvC.
(8) (R)-3-Hydroxy-3-methyl-2-oxopentanoate => (R)-2,3-Dihydroxy-3-methylpentanoate. (R)-2,3-Dihydroxy-3-methylpentanoate + NADP+ <=> (R)-3-Hydroxy-3-methyl-2-oxopentanoate + NADPH + H+ (R05068, EC 1.1.1.86). Catalysed by ketol-acid reductoisomerase: ilvC.
(9) (R)-2,3-Dihydroxy-3-methylpentanoate => (S)-3-Methyl-2-oxopentanoic acid. (R)-2,3-Dihydroxy-3-methylpentanoate <=> (S)-3-Methyl-2-oxopentanoic acid + H2O (R05070, EC 4.2.1.9). Catalysed by dihydroxy-acid dehydratase: ilvD.
(10) (S)-3-Methyl-2-oxopentanoic acid <=> L-Isoleucine. Reaction R02199.

Reaction sequence 2 (genes listed for only part of it):
(1) L-Aspartate => 4-Phospho-L-aspartate. ATP + L-Aspartate <=> ADP + 4-Phospho-L-aspartate (R00480, EC 2.7.2.4). Catalysed by aspartate kinase: JM642_05730; bifunctional aspartokinase / homoserine dehydrogenase 1: thrA (JM642_05820).
(2) 4-Phospho-L-aspartate => L-Aspartate 4-semialdehyde. Reaction R02291.
(3) L-Aspartate 4-semialdehyde => (2S,4S)-4-Hydroxy-2,3,4,5-tetrahydrodipicolinate. Reaction R10147.
(4) (2S,4S)-4-Hydroxy-2,3,4,5-tetrahydrodipicolinate => 2,3,4,5-Tetrahydrodipicolinate. 2,3,4,5-Tetrahydrodipicolinate + NAD+ + H2O <=> (2S,4S)-4-Hydroxy-2,3,4,5-tetrahydrodipicolinate + NADH + H+ (R04198, EC 1.17.1.8). Catalysed by 4-hydroxy-tetrahydrodipicolinate reductase: dapB (JM642_15520). Alternatively: 2,3,4,5-Tetrahydrodipicolinate + NADP+ + H2O <=> (2S,4S)-4-Hydroxy-2,3,4,5-tetrahydrodipicolinate + NADPH + H+ (R04199, EC 1.17.1.8). Catalysed by 4-hydroxy-tetrahydrodipicolinate reductase: dapB.
(5) 2,3,4,5-Tetrahydrodipicolinate => N-Succinyl-2-L-amino-6-oxoheptanedioate. Succinyl-CoA + 2,3,4,5-Tetrahydrodipicolinate + H2O <=> CoA + N-Succinyl-2-L-amino-6-oxoheptanedioate (R04365, EC 2.3.1.117). Catalysed by 2,3,4,5-tetrahydropyridine-2,6-dicarboxylate N-succinyltransferase: dapD (JM642_13405).
(6) N-Succinyl-2-L-amino-6-oxoheptanedioate => N-Succinyl-LL-2,6-diaminoheptanedioate. N-Succinyl-LL-2,6-diaminoheptanedioate + 2-Oxoglutarate <=> N-Succinyl-2-L-amino-6-oxoheptanedioate + L-Glutamate (R04475, EC 2.6.1.17). Catalysed by acetylornithine/N-succinyldiaminopimelate aminotransferase: JM642_17585.
(7) N-Succinyl-LL-2,6-diaminoheptanedioate => LL-2,6-Diaminoheptanedioate. N-Succinyl-LL-2,6-diaminoheptanedioate + H2O <=> Succinate + LL-2,6-Diaminoheptanedioate (R02734, EC 3.5.1.18). Catalysed by succinyl-diaminopimelate desuccinylase: dapE (JM642_10690).
(8) LL-2,6-Diaminoheptanedioate <=> meso-2,6-Diaminoheptanedioate (R02735, EC 5.1.1.7). Catalysed by diaminopimelate epimerase: dapF (JM642_02135).
(9) meso-2,6-Diaminoheptanedioate => L-Lysine. meso-2,6-Diaminoheptanedioate <=> L-Lysine + CO2 (R00451, EC 4.1.1.20). Catalysed by diaminopimelate decarboxylase: lysA (JM642_02130).

Reaction sequence 3:
(1) Phosphoenolpyruvate + D-Erythrose 4-phosphate => 2-Dehydro-3-deoxy-D-arabino-heptonate 7-phosphate. Phosphoenolpyruvate + D-Erythrose 4-phosphate + H2O <=> 2-Dehydro-3-deoxy-D-arabino-heptonate 7-phosphate + Orthophosphate (R01826, EC 2.5.1.54). Catalysed by 3-deoxy-7-phosphoheptulonate synthase: aroG (JM642_17230).
(2) 2-Dehydro-3-deoxy-D-arabino-heptonate 7-phosphate => 3-Dehydroquinate. 2-Dehydro-3-deoxy-D-arabino-heptonate 7-phosphate <=> 3-Dehydroquinate + Orthophosphate (R03083, EC 4.2.3.4). Catalysed by 3-dehydroquinate synthase: aroB (JM642_01290).
(3) 3-Dehydroquinate => 3-Dehydroshikimate. 3-Dehydroquinate <=> 3-Dehydroshikimate + H2O (R03084, EC 4.2.1.10). Catalysed by 3-dehydroquinate dehydratase II: aroQ (JM642_18090).
(4) 3-Dehydroshikimate => Shikimate. Shikimate + NADP+ <=> 3-Dehydroshikimate + NADPH + H+ (R02413, EC 1.1.1.25). Catalysed by shikimate dehydrogenase: aroE (JM642_00165).
(5) Shikimate => Shikimate 3-phosphate. ATP + Shikimate <=> ADP + Shikimate 3-phosphate (R02412, EC 2.7.1.71). Catalysed by shikimate kinase: aroK (JM642_01285).
(6) Shikimate 3-phosphate => 5-O-(1-Carboxyvinyl)-3-phosphoshikimate. Phosphoenolpyruvate + Shikimate 3-phosphate <=> Orthophosphate + 5-O-(1-Carboxyvinyl)-3-phosphoshikimate (R03460, EC 2.5.1.19). Catalysed by 3-phosphoshikimate 1-carboxyvinyltransferase: aroA (JM642_10410).
(7) 5-O-(1-Carboxyvinyl)-3-phosphoshikimate => Chorismate. 5-O-(1-Carboxyvinyl)-3-phosphoshikimate <=> Chorismate + Orthophosphate (R01714, EC 4.2.3.5). Catalysed by chorismate synthase: aroC (JM642_07345).

Reaction sequence 4 (genes listed for only part of it):
(1) 5-Phospho-alpha-D-ribose 1-diphosphate => 1-(5-Phospho-D-ribosyl)-ATP. 1-(5-Phospho-D-ribosyl)-ATP + Diphosphate <=> ATP + 5-Phospho-alpha-D-ribose 1-diphosphate (R01071, EC 2.4.2.17). Catalysed by ATP phosphoribosyltransferase: hisG (JM642_11245).
(2) 1-(5-Phospho-D-ribosyl)-ATP => Phosphoribosyl-AMP. Reaction R04035.
(3) Phosphoribosyl-AMP => 5-(5-Phospho-D-ribosylaminoformimino)-1-(5-phosphoribosyl)-imidazole-4-carboxamide. Reaction R04037.
(4) 5-(5-Phospho-D-ribosylaminoformimino)-1-(5-phosphoribosyl)-imidazole-4-carboxamide <=> N-(5'-Phospho-D-1'-ribulosylformimino)-5-amino-1-(5''-phospho-D-ribosyl)-4-imidazolecarboxamide (R04640, EC 5.3.1.16). Catalysed by phosphoribosylformimino-5-aminoimidazole carboxamide ribotide isomerase: hisA (JM642_11270).
(5) N-(5'-Phospho-D-1'-ribulosylformimino)-5-amino-1-(5''-phospho-D-ribosyl)-4-imidazolecarboxamide => D-erythro-1-(Imidazol-4-yl)glycerol 3-phosphate. N-(5'-Phospho-D-1'-ribulosylformimino)-5-amino-1-(5''-phospho-D-ribosyl)-4-imidazolecarboxamide + L-Glutamine <=> D-erythro-1-(Imidazol-4-yl)glycerol 3-phosphate + 1-(5'-Phosphoribosyl)-5-amino-4-imidazolecarboxamide + L-Glutamate (R04558, EC 4.3.2.10). Catalysed by imidazole glycerol-phosphate synthase subunit HisF: hisF (JM642_11275); imidazole glycerol-phosphate synthase subunit HisH: hisH (JM642_11265).
(6) D-erythro-1-(Imidazol-4-yl)glycerol 3-phosphate => 3-(Imidazol-4-yl)-2-oxopropyl phosphate. D-erythro-1-(Imidazol-4-yl)glycerol 3-phosphate <=> 3-(Imidazol-4-yl)-2-oxopropyl phosphate + H2O (R03457, EC 4.2.1.19). Catalysed by imidazoleglycerol-phosphate dehydratase / histidinol-phosphatase: hisB (JM642_11260).
(7) 3-(Imidazol-4-yl)-2-oxopropyl phosphate => L-Histidinol phosphate. Reaction R03243.
(8) L-Histidinol phosphate => L-Histidinol. L-Histidinol phosphate + H2O <=> L-Histidinol + Orthophosphate (R03013, EC 3.1.3.15). Catalysed by imidazoleglycerol-phosphate dehydratase / histidinol-phosphatase: hisB.
(9) L-Histidinol => L-Histidinal. L-Histidinol + NAD+ <=> L-Histidinal + NADH + H+ (R03012, EC 1.1.1.23). Catalysed by histidinol dehydrogenase: hisD (JM642_11250).
(10) L-Histidinal => L-Histidine. L-Histidinal + H2O + NAD+ <=> L-Histidine + NADH + H+ (R01163, EC 1.1.1.23). Catalysed by histidinol dehydrogenase: hisD.

Reaction sequence 5:
(1) D-Fructose 6-phosphate + D-Glyceraldehyde 3-phosphate <=> D-Erythrose 4-phosphate + D-Xylulose 5-phosphate (R01067, EC 2.2.1.1). Catalysed by transketolase: tkt (JM642_16380).
(2) D-Erythrose 4-phosphate + D-Fructose 6-phosphate <=> Sedoheptulose 7-phosphate + D-Glyceraldehyde 3-phosphate. Sedoheptulose 7-phosphate + D-Glyceraldehyde 3-phosphate <=> D-Erythrose 4-phosphate + D-Fructose 6-phosphate (R08575, EC 2.2.1.2). Catalysed by transaldolase: tal (JM642_05260).
(3) Sedoheptulose 7-phosphate + D-Glyceraldehyde 3-phosphate <=> D-Ribose 5-phosphate + D-Xylulose 5-phosphate (R01641, EC 2.2.1.1). Catalysed by transketolase: tkt.
(4) D-Xylulose 5-phosphate <=> D-Ribulose 5-phosphate. D-Ribulose 5-phosphate <=> D-Xylulose 5-phosphate (R01529, EC 5.1.3.1). Catalysed by ribulose-phosphate 3-epimerase: rpe (JM642_01315).
(5) D-Ribulose 5-phosphate <=> D-Ribose 5-phosphate. D-Ribose 5-phosphate <=> D-Ribulose 5-phosphate (R01056, EC 5.3.1.6). Catalysed by ribose 5-phosphate isomerase A: rpiA (JM642_15475).

Reaction sequence 6:
(1) 3-Phospho-D-glycerate <=> 3-Phosphonooxypyruvate. 3-Phospho-D-glycerate + NAD+ <=> 3-Phosphonooxypyruvate + NADH + H+ (R01513, EC 1.1.1.95). Catalysed by D-3-phosphoglycerate dehydrogenase / 2-oxoglutarate reductase: serA (JM642_16760).
(2) 3-Phosphonooxypyruvate <=> O-Phospho-L-serine. O-Phospho-L-serine + 2-Oxoglutarate <=> 3-Phosphonooxypyruvate + L-Glutamate (R04173, EC 2.6.1.52). Catalysed by phosphoserine aminotransferase: serC (JM642_10435).
(3) O-Phospho-L-serine => L-Serine. O-Phospho-L-serine + H2O <=> L-Serine + Orthophosphate (R00582, EC 3.1.3.3). Catalysed by phosphoserine phosphatase: serB (JM642_15090).

Reaction sequence 7:
(1) Chorismate <=> Prephenate (R01715, EC 5.4.99.5). Catalysed by chorismate mutase / prephenate dehydratase: JM642_14470; chorismate mutase / prephenate dehydrogenase: tyrA (JM642_14495).
(2) Prephenate => Phenylpyruvate. Prephenate <=> Phenylpyruvate + H2O + CO2 (R01373, EC 4.2.1.51). Catalysed by chorismate mutase / prephenate dehydratase: JM642_14470.
(3) Phenylpyruvate => L-Phenylalanine. L-Phenylalanine + 2-Oxoglutarate <=> Phenylpyruvate + L-Glutamate (R00694, EC 2.6.1.57). Catalysed by aromatic-amino-acid transaminase: JM642_10015.

Reaction sequence 8:
(1) Chorismate => Prephenate. Reaction R01715 (JM642_14470, tyrA), as in step 1 of reaction sequence 7.
(2) Prephenate => 3-(4-Hydroxyphenyl)pyruvate. Prephenate + NAD+ <=> 3-(4-Hydroxyphenyl)pyruvate + CO2 + NADH + H+ (R01728, EC 1.3.1.12). Catalysed by chorismate mutase / prephenate dehydrogenase: tyrA.
(3) 3-(4-Hydroxyphenyl)pyruvate => L-Tyrosine. L-Tyrosine + 2-Oxoglutarate <=> 3-(4-Hydroxyphenyl)pyruvate + L-Glutamate (R00734, EC 2.6.1.57). Catalysed by aromatic-amino-acid transaminase: JM642_10015.

Reaction sequence 9:
(1) L-Serine => O-Acetyl-L-serine. L-Serine + Acetyl-CoA <=> O-Acetyl-L-serine + CoA (R00586, EC 2.3.1.30). Catalysed by serine O-acetyltransferase: cysE (JM642_09425).
(2) O-Acetyl-L-serine + Hydrogen sulfide => L-Cysteine. O-Acetyl-L-serine + Hydrogen sulfide <=> L-Cysteine + Acetate (R00897, EC 2.5.1.47). Catalysed by cysteine synthase: cysK (JM642_07760).

Reaction sequence 10 (genes listed for only part of it):
(1) Oxaloacetate + Acetyl-CoA => Citrate. Citrate + CoA <=> Acetyl-CoA + H2O + Oxaloacetate (R00351, EC 2.3.3.5). Catalysed by 2-methylcitrate synthase: prpC (JM642_18785).
(2) Citrate => Isocitrate. Citrate <=> cis-Aconitate + H2O (R01325, EC 4.2.1.3). Catalysed by aconitate hydratase 2 / 2-methylisocitrate dehydratase: acnB (JM642_18455). Then: Isocitrate <=> cis-Aconitate + H2O (R01900, EC 4.2.1.3). Catalysed by aconitate hydratase 2 / 2-methylisocitrate dehydratase: acnB. Alternatively: Citrate <=> Isocitrate (R01324, EC 4.2.1.3). Catalysed by aconitate hydratase 2 / 2-methylisocitrate dehydratase: acnB.
(3) Isocitrate => 2-Oxoglutarate. Reaction R01899 then R00268 or R00267 or R00709.

Reaction sequence 11 (genes listed for only part of it):
(1) L-Aspartate => 4-Phospho-L-aspartate. Reaction R00480 (JM642_05730, thrA), as in step 1 of reaction sequence 2.
(2) 4-Phospho-L-aspartate => L-Aspartate 4-semialdehyde. Reaction R02291.
(3) L-Aspartate 4-semialdehyde => L-Homoserine. L-Homoserine + NAD+ <=> L-Aspartate 4-semialdehyde + NADH + H+ (R01773, EC 1.1.1.3). Catalysed by bifunctional aspartokinase / homoserine dehydrogenase 1: thrA. Alternatively: L-Homoserine + NADP+ <=> L-Aspartate 4-semialdehyde + NADPH + H+ (R01775, EC 1.1.1.3). Catalysed by bifunctional aspartokinase / homoserine dehydrogenase 1: thrA.
(4) L-Homoserine => O-Succinyl-L-homoserine. Succinyl-CoA + L-Homoserine <=> CoA + O-Succinyl-L-homoserine (R01777, EC 2.3.1.46). Catalysed by homoserine O-succinyltransferase/O-acetyltransferase: metA (JM642_13175).
(5) O-Succinyl-L-homoserine => L-Cystathionine. O-Succinyl-L-homoserine + L-Cysteine <=> L-Cystathionine + Succinate (R03260, EC 2.5.1.48). Catalysed by cystathionine gamma-synthase: metB (JM642_03040).
(6) From the product of step 3: L-Homoserine => O-Phospho-L-homoserine. ATP + L-Homoserine <=> ADP + O-Phospho-L-homoserine (R01771, EC 2.7.1.39). Catalysed by homoserine kinase: thrB (JM642_05825).
(7) O-Phospho-L-homoserine => L-Cystathionine. Reaction R13363.
(8) L-Cystathionine => L-Homocysteine. Reaction R01286.
(9) L-Homocysteine => L-Methionine. 5-Methyltetrahydrofolate + L-Homocysteine <=> Tetrahydrofolate + L-Methionine (R00946, EC 2.1.1.13). Catalysed by 5-methyltetrahydrofolate--homocysteine methyltransferase: metH (JM642_16060). Alternatively: 5-Methyltetrahydropteroyltri-L-glutamate + L-Homocysteine <=> Tetrahydropteroyltri-L-glutamate + L-Methionine (R04405, EC 2.1.1.14). Catalysed by 5-methyltetrahydropteroyltriglutamate--homocysteine methyltransferase: metE (JM642_16935).

Reaction sequence 12 (genes listed for only part of it):
(1) L-Glutamate => N-Acetyl-L-glutamate. Acetyl-CoA + L-Glutamate <=> CoA + N-Acetyl-L-glutamate (R00259, EC 2.3.1.1). Catalysed by amino-acid N-acetyltransferase: argA (JM642_02225).
(2) N-Acetyl-L-glutamate => N-Acetyl-L-glutamate 5-phosphate. ATP + N-Acetyl-L-glutamate <=> ADP + N-Acetyl-L-glutamate 5-phosphate (R02649, EC 2.7.2.8). Catalysed by acetylglutamate kinase: argB (JM642_01235).
(3) N-Acetyl-L-glutamate 5-phosphate => N-Acetyl-L-glutamate 5-semialdehyde. N-Acetyl-L-glutamate 5-semialdehyde + Orthophosphate + NADP+ <=> N-Acetyl-L-glutamate 5-phosphate + NADPH + H+ (R03443, EC 1.2.1.38). Catalysed by N-acetyl-gamma-glutamyl-phosphate reductase: argC (JM642_01230).
(4) N-Acetyl-L-glutamate 5-semialdehyde => N-Acetylornithine. N-Acetylornithine + 2-Oxoglutarate <=> N-Acetyl-L-glutamate 5-semialdehyde + L-Glutamate (R02283, EC 2.6.1.11). Catalysed by acetylornithine/N-succinyldiaminopimelate aminotransferase: JM642_17585.
(5) N-Acetylornithine + Carbamoyl phosphate => N-Acetyl-L-citrulline. Reaction R07245.
(6) N-Acetyl-L-citrulline => L-Citrulline. Reaction R09107.
(7) L-Citrulline + L-Aspartate => N-(L-Arginino)succinate. ATP + L-Citrulline + L-Aspartate <=> AMP + Diphosphate + N-(L-Arginino)succinate (R01954, EC 6.3.4.5). Catalysed by argininosuccinate synthase: JM642_01245.
(8) N-(L-Arginino)succinate => L-Arginine + Fumarate. N-(L-Arginino)succinate <=> Fumarate + L-Arginine (R01086, EC 4.3.2.1). Catalysed by argininosuccinate lyase: argH (JM642_01250).

Reaction sequence 13 (genes listed for only part of it):
(1) Pyruvate => (R)-2-Methylmalate. Reaction R07399.
(2) (R)-2-Methylmalate => 2-Methylmaleate. (R)-2-Methylmalate <=> 2-Methylmaleate + H2O (R03896, EC 4.2.1.35). Catalysed by 3-isopropylmalate/(R)-2-methylmalate dehydratase large subunit: leuC (JM642_02265); 3-isopropylmalate/(R)-2-methylmalate dehydratase small subunit: leuD (JM642_02270).
(3) 2-Methylmaleate => D-erythro-3-Methylmalate. 2-Methylmaleate + H2O <=> D-erythro-3-Methylmalate (R03898, EC 4.2.1.35). Catalysed by 3-isopropylmalate/(R)-2-methylmalate dehydratase large subunit: leuC; 3-isopropylmalate/(R)-2-methylmalate dehydratase small subunit: leuD.
(4) D-erythro-3-Methylmalate => 2-Oxobutanoate. 2-Oxobutanoate + CO2 + NADH + H+ <=> D-erythro-3-Methylmalate + NAD+ (R00994, EC 1.1.1.85). Catalysed by 3-isopropylmalate dehydrogenase: leuB (JM642_02260).

Further reactions:
  2-Phospho-D-glycerate <=> Phosphoenolpyruvate. 2-Phospho-D-glycerate <=> Phosphoenolpyruvate + H2O (R00658, EC 4.2.1.11). Catalysed by enolase 1/2/3: eno (JM642_05665).
  Phosphoenolpyruvate => Pyruvate. ATP + Pyruvate <=> ADP + Phosphoenolpyruvate (R00200, EC 2.7.1.40). Catalysed by pyruvate kinase: pyk (JM642_10790).
  L-Threonine => 2-Oxobutanoate. L-Threonine <=> 2-Oxobutanoate + Ammonia (R00996, EC 4.3.1.19). Catalysed by threonine dehydratase: ilvA (JM642_01935).
  S-Adenosyl-L-homocysteine => S-Ribosyl-L-homocysteine. S-Adenosyl-L-homocysteine + H2O <=> S-Ribosyl-L-homocysteine + Adenine (R00194, EC 3.2.2.9). Catalysed by adenosylhomocysteine nucleosidase: JM642_14685.
  Indoleglycerol phosphate => L-Tryptophan. L-Serine + Indoleglycerol phosphate <=> L-Tryptophan + D-Glyceraldehyde 3-phosphate + H2O (R02722, EC 4.2.1.20). Catalysed by tryptophan synthase alpha chain: trpA (JM642_07560).
  O-Phospho-L-homoserine => L-Threonine. O-Phospho-L-homoserine + H2O <=> L-Threonine + Orthophosphate (R01466, EC 4.2.3.1). Catalysed by threonine synthase: thrC (JM642_05830).
  L-Glutamate => L-Glutamyl 5-phosphate. ATP + L-Glutamate <=> ADP + L-Glutamyl 5-phosphate (R00239, EC 2.7.2.11). Catalysed by glutamate 5-kinase: proB (JM642_15585), proB (JM642_19795).
  Prephenate => L-Arogenate. Oxaloacetate + L-Arogenate <=> L-Aspartate + Prephenate (R01731, EC 2.6.1.57). Catalysed by aromatic-amino-acid transaminase: JM642_10015.
  L-Arogenate => L-Phenylalanine. L-Arogenate <=> L-Phenylalanine + H2O + CO2 (R00691, EC 4.2.1.51). Catalysed by chorismate mutase / prephenate dehydratase: JM642_14470.
  D-Ribose 5-phosphate => 5-Phospho-alpha-D-ribose 1-diphosphate. ATP + D-Ribose 5-phosphate <=> AMP + 5-Phospho-alpha-D-ribose 1-diphosphate (R01049, EC 2.7.6.1). Catalysed by ribose-phosphate pyrophosphokinase: JM642_04110.
  3-Methyl-2-oxobutanoic acid => alpha-Isopropylmalate. alpha-Isopropylmalate + CoA <=> Acetyl-CoA + 3-Methyl-2-oxobutanoic acid + H2O (R01213, EC 2.3.3.13). Catalysed by 2-isopropylmalate synthase: leuA (JM642_02255).
  alpha-Isopropylmalate => (2R,3S)-3-Isopropylmalate. (2R,3S)-3-Isopropylmalate <=> alpha-Isopropylmalate (R10170, EC 4.2.1.33). Catalysed by 3-isopropylmalate/(R)-2-methylmalate dehydratase large subunit: leuC; 3-isopropylmalate/(R)-2-methylmalate dehydratase small subunit: leuD.
  (2R,3S)-3-Isopropylmalate => 4-Methyl-2-oxopentanoate. (2R,3S)-3-Isopropylmalate + NAD+ <=> 4-Methyl-2-oxopentanoate + CO2 + NADH + H+ (R10052, EC 1.1.1.85). Catalysed by 3-isopropylmalate dehydrogenase: leuB.
  L-Aspartate => L-Asparagine. ATP + L-Aspartate + L-Glutamine + H2O <=> AMP + Diphosphate + L-Asparagine + L-Glutamate (R00578, EC 6.3.5.4). Catalysed by asparagine synthase (glutamine-hydrolysing): asnB (JM642_08375).
  L-Glutamine => L-Glutamate. 2 L-Glutamate + NADP+ <=> L-Glutamine + 2-Oxoglutarate + NADPH + H+ (R00114, EC 1.4.1.13). Catalysed by glutamate synthase (NADPH) large chain: gltB (JM642_14675).
  L-Threonine <=> Glycine. L-Threonine <=> Glycine + Acetaldehyde (R00751, EC 4.1.2.48). Catalysed by threonine aldolase: ltaE (JM642_06170).
  Glycine <=> L-Serine. 5,10-Methylenetetrahydrofolate + Glycine + H2O <=> Tetrahydrofolate + L-Serine (R00945, EC 2.1.2.1). Catalysed by glycine hydroxymethyltransferase: JM642_05550.
  L-Serine => Pyruvate. L-Serine <=> Pyruvate + Ammonia (R00220, EC 4.3.1.19). Catalysed by threonine dehydratase: ilvA.
  2-Oxoglutarate <=> L-Glutamate. L-Alanine + 2-Oxoglutarate <=> Pyruvate + L-Glutamate (R00258, EC 2.6.1.2). Catalysed by alanine-synthesizing transaminase: JM642_10745.
  O-Phospho-L-serine => L-Cysteine. O-Phospho-L-serine + Hydrogen sulfide <=> L-Cysteine + Orthophosphate (R07274, EC 2.5.1.47). Catalysed by cysteine synthase: cysK.
  O-Acetyl-L-serine => S-Sulfo-L-cysteine. O-Acetyl-L-serine + Thiosulfate <=> S-Sulfo-L-cysteine + Acetate (R03132, EC 2.5.1.144). Catalysed by S-sulfo-L-cysteine synthase (O-acetyl-L-serine-dependent): cysM (JM642_05020).
  L-Histidinol => L-Histidine. L-Histidinol + 2 NAD+ + H2O <=> L-Histidine + 2 NADH + 2 H+ (R01158, EC 1.1.1.23). Catalysed by histidinol dehydrogenase: hisD.

Name of this pathway: Biosynthesis of amino acids - Shewanella sp. LZH-2
KEGG pathway shel01230
Class: Pathway map

Modules complete in this genome:
  Valine/isoleucine biosynthesis, pyruvate => valine / 2-oxobutanoate => isoleucine (M00019)
  Serine biosynthesis, glycerate-3P => serine (M00020)
  Cysteine biosynthesis, serine => cysteine (M00021)
  Shikimate pathway, phosphoenolpyruvate + erythrose-4P => chorismate (M00022)
  Tryptophan biosynthesis, chorismate => tryptophan (M00023)
  Phenylalanine biosynthesis, chorismate => phenylpyruvate => phenylalanine (M00024)
  Tyrosine biosynthesis, chorismate => HPP => tyrosine (M00025)
  Histidine biosynthesis, PRPP => histidine (M00026)
  Citrate cycle, first carbon oxidation, oxaloacetate => 2-oxoglutarate (M00010)
  Glycolysis, core module involving three-carbon compounds (M00002)
  PRPP biosynthesis, ribose-5P => PRPP (M00005)
  Pentose phosphate pathway, non-oxidative phase, fructose-6P => ribose-5P (M00007)
  Proline biosynthesis, glutamate => proline (M00015)
  Lysine biosynthesis, succinyl-DAP pathway, aspartate => lysine (M00016)
  Isoleucine biosynthesis, threonine => 2-oxobutanoate => isoleucine (M00570)
  Leucine biosynthesis, 2-oxoisovalerate => 2-oxoisocaproate (M00432)
